One subsystem of Roseibacterium-elongatum (paromita98/RECONSTRUCTION-OF-GENOME-SCALE-METABOLIC-MODEL), a genome-scale metabolic model of Roseicyclus elongatus: 21 reactions and 6 genes.

- 2 Acetyl-CoA <=> CoA + Acetoacetyl-CoA in the cytosol. Acetyl-CoA:acetyl-CoA C-acetyltransferase (EC 2.3.1.9), encoded by NZ_CP004372_1_2277660_2278862 or NZ_CP004372_1_3500904_3502112 or NZ_CP004372_1_807003_805837 or NZ_CP004372_1_977995_976835.
- NAD + (S)-3-Hydroxybutyryl-CoA <=> H+ + NADH + Acetoacetyl-CoA in the cytosol. (S)-3-Hydroxybutanoyl-CoA:NAD+ oxidoreductase (EC 1.1.1.35), encoded by NZ_CP004372_1_2295859_2297715 or NZ_CP004372_1_3503063_3505222.
- Acetyl-CoA + Butyryl-CoA <=> CoA + 3-Oxohexanoyl-CoA in the cytosol. butanoyl-CoA:acetyl-CoA C-butanoyltransferase (EC 2.3.1.9, 2.3.1.16), encoded by NZ_CP004372_1_2277660_2278862.
- NAD + (S)-Hydroxyhexanoyl-CoA <=> H+ + NADH + 3-Oxohexanoyl-CoA in the cytosol. (S)-Hydroxyhexanoyl-CoA:NAD+ oxidoreductase (EC 1.1.1.35), encoded by NZ_CP004372_1_2295859_2297715 or NZ_CP004372_1_3503063_3505222.
- NAD + (S)-3-Hydroxyhexadecanoyl-CoA <=> H+ + NADH + 3-Oxopalmitoyl-CoA in the cytosol. (S)-3-Hydroxyhexadecanoyl-CoA:NAD+ oxidoreductase (EC 1.1.1.35), encoded by NZ_CP004372_1_2295859_2297715 or NZ_CP004372_1_3503063_3505222.
- NAD + (S)-3-Hydroxydodecanoyl-CoA <=> H+ + NADH + 3-Oxododecanoyl-CoA in the cytosol. (S)-3-Hydroxydodecanoyl-CoA:NAD+ oxidoreductase (EC 1.1.1.35), encoded by NZ_CP004372_1_2295859_2297715 or NZ_CP004372_1_3503063_3505222.
- NAD + (S)-Hydroxydecanoyl-CoA <=> H+ + NADH + 3-Oxodecanoyl-CoA in the cytosol. (S)-Hydroxydecanoyl-CoA:NAD+ oxidoreductase (EC 1.1.1.35), encoded by NZ_CP004372_1_2295859_2297715 or NZ_CP004372_1_3503063_3505222.
- NAD + (S)-Hydroxyoctanoyl-CoA <=> H+ + NADH + 3-Oxooctanoyl-CoA in the cytosol. (S)-Hydroxyoctanoyl-CoA:NAD+ oxidoreductase (EC 1.1.1.35), encoded by NZ_CP004372_1_2295859_2297715 or NZ_CP004372_1_3503063_3505222.
- NAD + 3alpha,7alpha,24-Trihydroxy-5beta-cholestanoyl-CoA <=> H+ + NADH + 3alpha,7alpha-Dihydroxy-5beta-24-oxocholestanoyl-CoA in the cytosol. 3alpha,7alpha,24-trihydroxy-5beta-cholestanoyl-CoA:NAD+ oxidoreductase (EC 1.1.1.35), encoded by NZ_CP004372_1_2295859_2297715 or NZ_CP004372_1_3503063_3505222.
- NAD + 3alpha,7alpha,12alpha,24-Tetrahydroxy-5beta-cholestanoyl-CoA <=> H+ + NADH + 3alpha,7alpha,12alpha-Trihydroxy-5beta-24-oxocholestanoyl-CoA in the cytosol. 3alpha,7alpha,12alpha,24-tetrahydroxy-5beta-cholestanoyl-CoA:NAD+ oxidoreductase (EC 1.1.1.35), encoded by NZ_CP004372_1_2295859_2297715 or NZ_CP004372_1_3503063_3505222.
- NAD + (24R,25R)-3alpha,7alpha,12alpha,24-Tetrahydroxy-5beta-cholestan-26- oyl-CoA <=> H+ + NADH + 3alpha,7alpha,12alpha-Trihydroxy-5beta-24-oxocholestanoyl-CoA in the cytosol. 3alpha,7alpha,12alpha,24-tetrahydroxy-5beta-cholestanoyl-CoA:NAD+ oxidoreductase (EC 1.1.1.35), encoded by NZ_CP004372_1_2295859_2297715 or NZ_CP004372_1_3503063_3505222.
- NAD + (Hydroxymethylphenyl)succinyl-CoA <=> H+ + NADH + Benzoylsuccinyl-CoA in the cytosol. (3S)-3-Hydroxyacyl-CoA:NAD+ oxidoreductase (EC 1.1.1.35), encoded by NZ_CP004372_1_2295859_2297715 or NZ_CP004372_1_3503063_3505222.
- H+ + NADH + 3-Oxoadipyl-CoA => NAD + (3S)-3-Hydroxyadipyl-CoA in the cytosol. (S)-3-hydroxyacyl-CoA:NAD+ oxidoreductase (EC 1.1.1.35), encoded by NZ_CP004372_1_2295859_2297715 or NZ_CP004372_1_3503063_3505222.
- NAD + (S)-3-Hydroxyacyl-CoA <=> H+ + NADH + 3-Oxoacyl-CoA in the cytosol. (3S)-3-Hydroxyacyl-CoA:NAD+ oxidoreductase (EC 1.1.1.35), encoded by NZ_CP004372_1_2295859_2297715 or NZ_CP004372_1_3503063_3505222.
- H+ + NADH + 3-Oxotetradecanoyl-CoA => NAD + (S)-3-Hydroxytetradecanoyl-CoA in the cytosol. (S)-3-Hydroxytetradecanoyl-CoA:NAD+ oxidoreductase (EC 1.1.1.35), encoded by NZ_CP004372_1_2295859_2297715 or NZ_CP004372_1_3503063_3505222.
- NAD + 3-Hydroxy-OPC8-CoA <=> H+ + NADH + 3-Oxo-OPC8-CoA in the cytosol. rxn07680 (EC 1.1.1.35), encoded by NZ_CP004372_1_2295859_2297715 or NZ_CP004372_1_3503063_3505222.
- NAD + 3-Hydroxy-OPC6-CoA <=> H+ + NADH + 3-Oxo-OPC6-CoA in the cytosol. rxn07684 (EC 1.1.1.35), encoded by NZ_CP004372_1_2295859_2297715 or NZ_CP004372_1_3503063_3505222.
- NAD + 3-Hydroxy-OPC4-CoA <=> H+ + NADH + 3-Oxo-OPC4-CoA in the cytosol. rxn07688 (EC 1.1.1.35), encoded by NZ_CP004372_1_2295859_2297715 or NZ_CP004372_1_3503063_3505222.
- NAD + 3-Hydroxy-5-methylhex-4-enoyl-CoA <=> H+ + NADH + 5-Methyl-3-oxo-4-hexenoyl-CoA in the cytosol. 3-hydroxy-5-methylhex-4-enoyl-CoA:NAD+ oxidoreductase (EC 1.1.1.35), encoded by NZ_CP004372_1_2295859_2297715 or NZ_CP004372_1_3503063_3505222.
- NAD + (S)-3-Hydroxyoctadecanoyl-CoA => H+ + NADH + 3-Oxostearoyl-CoA in the cytosol. 3-hydroxyacyl-CoA dehydrogenase (3-oxooctadecanoyl-CoA) (EC 1.1.1.35), encoded by NZ_CP004372_1_2295859_2297715 or NZ_CP004372_1_3503063_3505222.
- NAD + (2R)-3-hydroxy-2-methylpropanoate <=> H+ + NADH + (2S)-2-methyl-3-oxopropanoate in the cytosol. 3-Hydroxy-2-methylpropanoate:NAD+ oxidoreductase (EC 1.1.1.35), encoded by NZ_CP004372_1_2295859_2297715 or NZ_CP004372_1_3503063_3505222.

Genes: NZ_CP004372_1_2277660_2278862, NZ_CP004372_1_3500904_3502112, NZ_CP004372_1_807003_805837, NZ_CP004372_1_977995_976835, NZ_CP004372_1_2295859_2297715, NZ_CP004372_1_3503063_3505222

Subsystem: methyl tert-butyl ether degradation